Pathway: Metabolic pathways - Limosilactobacillus reuteri SD2112 (part 4 of 4)
KEGG pathway lru01100
Organism: Limosilactobacillus reuteri SD2112 (Prokaryotes > Bacteria > Bacilli > Limosilactobacillus)
Projected from a reference pathway through KEGG orthologs, so not all of it need apply to this organism.

Further reactions:
- UDP-N-acetylmuramoyl-L-alanyl-gamma-D-glutamyl-meso-2,6-diaminopimelate <=> UDP-N-acetylmuramoyl-L-alanyl-D-glutamyl-6-carboxy-L-lysyl-D-alanyl-D-alanine. ATP + UDP-N-acetylmuramoyl-L-alanyl-gamma-D-glutamyl-meso-2,6-diaminopimelate + D-Alanyl-D-alanine <=> ADP + Orthophosphate + UDP-N-acetylmuramoyl-L-alanyl-D-glutamyl-6-carboxy-L-lysyl-D-alanyl-D-alanine (R04617, EC 6.3.2.10). Catalysed by UDP-N-acetylmuramoyl-tripeptide--D-alanyl-D-alanine ligase: murF (HMPREF0538_21424).
- UDP-N-acetylmuramoyl-L-alanyl-D-glutamyl-6-carboxy-L-lysyl-D-alanyl-D-alanine <=> Undecaprenyl-diphospho-N-acetylmuramoyl-L-alanyl-D-glutamyl-meso-2,6-diaminopimeloyl-D-alanyl-D-alanine. UDP-N-acetylmuramoyl-L-alanyl-D-glutamyl-6-carboxy-L-lysyl-D-alanyl-D-alanine + di-trans,poly-cis-Undecaprenyl phosphate <=> UMP + Undecaprenyl-diphospho-N-acetylmuramoyl-L-alanyl-D-glutamyl-meso-2,6-diaminopimeloyl-D-alanyl-D-alanine (R05630, EC 2.7.8.13). Catalysed by phospho-N-acetylmuramoyl-pentapeptide-transferase: mraY (HMPREF0538_21831).
- Undecaprenyl-diphospho-N-acetylmuramoyl-L-alanyl-D-glutamyl-meso-2,6-diaminopimeloyl-D-alanyl-D-alanine <=> Undecaprenyl-diphospho-N-acetylmuramoyl-(N-acetylglucosamine)-L-alanyl-D-glutamyl-meso-2,6-diaminopimeloyl-D-alanyl-D-alanine. Undecaprenyl-diphospho-N-acetylmuramoyl-L-alanyl-D-glutamyl-meso-2,6-diaminopimeloyl-D-alanyl-D-alanine + UDP-N-acetyl-alpha-D-glucosamine <=> Undecaprenyl-diphospho-N-acetylmuramoyl-(N-acetylglucosamine)-L-alanyl-D-glutamyl-meso-2,6-diaminopimeloyl-D-alanyl-D-alanine + UDP (R05032, EC 2.4.1.227). Catalysed by UDP-N-acetylglucosamine--N-acetylmuramyl-(pentapeptide) pyrophosphoryl-undecaprenol N-acetylglucosamine transferase: murG (HMPREF0538_21833).
- D-Glucose <=> Sucrose. Sucrose + (2,1-beta-D-Fructosyl)n <=> D-Glucose + (2,1-beta-D-Fructosyl)n (R04194, EC 2.4.1.9). Catalysed by inulosucrase: HMPREF0538_20018.
- Sucrose <=> D-Glucose + D-Fructose. Sucrose + H2O <=> D-Fructose + D-Glucose (R00801, EC 3.2.1.10, 3.2.1.20). Catalysed by oligo-1,6-glucosidase: HMPREF0538_21225; alpha-glucosidase: HMPREF0538_20045.
- Sucrose <=> D-Glucose 1-phosphate. Sucrose + Orthophosphate <=> D-Fructose + D-Glucose 1-phosphate (R00803, EC 2.4.1.7). Catalysed by sucrose phosphorylase: gtfA (HMPREF0538_20674).
- L-Arabinose <=> L-Ribulose (R01761, EC 5.3.1.4). Catalysed by L-arabinose isomerase: araA (HMPREF0538_21705).
- Nicotinate D-ribonucleotide <=> Nicotinate. Nicotinate D-ribonucleotide + Diphosphate + ADP + Orthophosphate <=> Nicotinate + 5-Phospho-alpha-D-ribose 1-diphosphate + ATP + H2O + H+ (R01724, EC 6.3.4.21). Catalysed by nicotinate phosphoribosyltransferase: pncB (HMPREF0538_20424), pncB (HMPREF0538_21488).
- Nicotinate D-ribonucleoside <=> Nicotinate. Nicotinate D-ribonucleoside + Orthophosphate <=> Nicotinate + alpha-D-Ribose 1-phosphate + H+ (R02295, EC 2.4.2.1). Catalysed by purine-nucleoside phosphorylase: deoD.
- NAD+ <=> NADP+. ATP + NAD+ <=> ADP + NADP+ (R00104, EC 2.7.1.23). Catalysed by NAD+ kinase: HMPREF0538_21809.
- NAD+ <=> Nicotinamide. NAD+ + Histone N6-acetyl-L-lysine + H2O <=> Nicotinamide + Histone-L-lysine + O-Acetyl-ADP-ribose + H+ (R10633, EC 2.3.1.286). Catalysed by NAD-dependent protein deacetylase/lipoamidase: HMPREF0538_21384.
- NAD+ <=> Nicotinamide. NAD+ + Protein N6-acetyl-L-lysine + H2O <=> Nicotinamide + Protein lysine + O-Acetyl-ADP-ribose + H+ (R10634, EC 2.3.1.286). Catalysed by NAD-dependent protein deacetylase/lipoamidase: HMPREF0538_21384.
- dGDP <=> dGTP. dGTP + Pyruvate <=> dGDP + Phosphoenolpyruvate (R01858, EC 2.7.1.40). Catalysed by pyruvate kinase: pyk.
- dGDP <=> dGMP. ATP + dGMP <=> ADP + dGDP (R02090, EC 2.7.4.8). Catalysed by guanylate kinase: gmk, HMPREF0538_20802.
- dCDP <=> dCMP. ATP + dCMP <=> ADP + dCDP (R01665, EC 2.7.4.25). Catalysed by CMP/dCMP kinase: cmk.
- L-Alanine <=> D-Alanine (R00401, EC 5.1.1.1). Catalysed by alanine racemase: alr (HMPREF0538_21434).
- Formyl-CoA <=> Oxalyl-CoA. Oxalyl-CoA <=> Formyl-CoA + CO2 (R01908, EC 4.1.1.8). Catalysed by oxalyl-CoA decarboxylase: HMPREF0538_21721.
- L-Citrulline <=> L-Arginine. L-Arginine + H2O <=> L-Citrulline + Ammonia (R00552, EC 3.5.3.6). Catalysed by arginine deiminase: arcA (HMPREF0538_21663).
- D-Gluconic acid <=> 6-Phospho-D-gluconate. ATP + D-Gluconic acid <=> ADP + 6-Phospho-D-gluconate (R01737, EC 2.7.1.12). Catalysed by gluconokinase: HMPREF0538_22054, HMPREF0538_22123.
- O-Phospho-L-serine <=> L-Cysteine. O-Phospho-L-serine + Hydrogen sulfide <=> L-Cysteine + Orthophosphate (R07274, EC 2.5.1.47). Catalysed by cysteine synthase: mccA, cysK.
- Thymine <=> Thymidine. Thymidine + Orthophosphate <=> Thymine + 2-Deoxy-D-ribose 1-phosphate (R01570, EC 2.4.2.2). Catalysed by pyrimidine-nucleoside phosphorylase: pyn.
- Thymidine <=> dTMP. ATP + Thymidine <=> ADP + dTMP (R01567, EC 2.7.1.21). Catalysed by thymidine kinase: tdk (HMPREF0538_21671).
- Biotin <=> Biotinyl-5'-AMP. ATP + Biotin <=> Diphosphate + Biotinyl-5'-AMP (R01074, EC 6.3.4.15). Catalysed by BirA family transcriptional regulator, biotin operon repressor / biotin---[acetyl-CoA-carboxylase] ligase: HMPREF0538_21989.
- Biotinyl-5'-AMP <=> Holo-[carboxylase]. Biotinyl-5'-AMP + Apo-[carboxylase] <=> AMP + Holo-[carboxylase] (R05145, EC 6.3.4.15). Catalysed by BirA family transcriptional regulator, biotin operon repressor / biotin---[acetyl-CoA-carboxylase] ligase: HMPREF0538_21989.
- Maltose <=> D-Glucose. Maltose + H2O <=> 2 D-Glucose (R00028, EC 3.2.1.20). Catalysed by alpha-glucosidase: HMPREF0538_20045.
- Maltose <=> D-Glucose. Maltose + Orthophosphate <=> D-Glucose + beta-D-Glucose 1-phosphate (R01555, EC 2.4.1.8). Catalysed by maltose phosphorylase: HMPREF0538_21199.
- Tetrahydrobiopterin <=> 7,8-Dihydrobiopterin. Tetrahydrobiopterin + NADP+ <=> 7,8-Dihydrobiopterin + NADPH + H+ (R11765, EC 1.5.1.3). Catalysed by dihydrofolate reductase: folA.
- Reduced FMN <=> FMN. Reduced FMN + NADP+ <=> FMN + NADPH + H+ (R05706, EC 1.5.1.38). Catalysed by FMN reductase (NADPH): HMPREF0538_20697.
- 2-Hydroxyhepta-2,4-dienedioate <=> 2,4-Dihydroxyhept-2-enedioate. 2-Hydroxyhepta-2,4-dienedioate + H2O <=> 2,4-Dihydroxyhept-2-enedioate (R06897, EC 4.2.1.-). Catalysed by 2-oxo-hept-3-ene-1,7-dioate hydratase: HMPREF0538_21438.
- 2-Oxohept-3-enedioate <=> 2,4-Dihydroxyhept-2-enedioate. 2-Oxohept-3-enedioate + H2O <=> 2,4-Dihydroxyhept-2-enedioate (R04132, EC 4.2.1.-). Catalysed by 2-oxo-hept-3-ene-1,7-dioate hydratase: HMPREF0538_21438.
- Molybdoenzyme molybdenum cofactor <=> Guanylyl molybdenum cofactor. Molybdoenzyme molybdenum cofactor + GTP <=> Guanylyl molybdenum cofactor + Diphosphate (R11581, EC 2.7.7.77). Catalysed by molybdenum cofactor guanylyltransferase: HMPREF0538_20033.
- Propanoate <=> Propanoyl phosphate. ATP + Propanoate <=> ADP + Propanoyl phosphate (R01353, EC 2.7.2.1). Catalysed by acetate kinase: ackA.
- myo-Inositol 4-phosphate <=> myo-Inositol. myo-Inositol 4-phosphate + H2O <=> myo-Inositol + Orthophosphate (R01186, EC 3.1.3.25). Catalysed by myo-inositol-1(or 4)-monophosphatase: HMPREF0538_21882.
- Glycerone <=> Glycerol. Glycerol + NAD+ <=> Glycerone + NADH + H+ (R01034, EC 1.1.1.6). Catalysed by glycerol dehydrogenase: gldA (HMPREF0538_21046).
- 3,4-Dihydroxymandelaldehyde <=> 3,4-Dihydroxyphenylethyleneglycol. 3,4-Dihydroxyphenylethyleneglycol + NAD+ <=> 3,4-Dihydroxymandelaldehyde + NADH + H+ (R04880, EC 1.1.1.1). Catalysed by acetaldehyde dehydrogenase / alcohol dehydrogenase: adh; alcohol dehydrogenase, propanol-preferring: adhP, HMPREF0538_20661.
- Creatinine <=> N-Methylhydantoin. Creatinine + H2O <=> N-Methylhydantoin + Ammonia (R02922, EC 3.5.4.21). Catalysed by cytosine/creatinine deaminase: codA.
- 3'-Phosphoadenylyl sulfate <=> Adenylyl sulfate. 3'-Phosphoadenylyl sulfate + H2O <=> Adenylyl sulfate + Orthophosphate (R00508, EC 3.1.3.7). Catalysed by bifunctional oligoribonuclease and PAP phosphatase NrnA: HMPREF0538_21760.
- Galactitol <=> Galactitol 1-phosphate. Galactitol + Protein N(pi)-phospho-L-histidine <=> Galactitol 1-phosphate + Protein histidine (R05570, EC 2.7.1.200). Catalysed by galactitol PTS system EIIC component: HMPREF0538_20846.
- D-Galactose <=> D-Tagatose (R13545, EC 5.3.1.4). Catalysed by L-arabinose isomerase: araA.
- UDP-L-arabinose <=> UDP-L-arabinofuranose (R09009, EC 5.4.99.9). Catalysed by UDP-galactopyranose mutase: glf.
- Lactose <=> alpha-D-Glucose + D-Galactose. Lactose + H2O <=> alpha-D-Glucose + D-Galactose (R01678, EC 3.2.1.23). Catalysed by beta-galactosidase: HMPREF0538_21493, HMPREF0538_21494.
- Raffinose <=> Sucrose. Raffinose + H2O <=> D-Galactose + Sucrose (R01103, EC 3.2.1.22). Catalysed by alpha-galactosidase: HMPREF0538_22175.
- Melibiose <=> D-Glucose. Melibiose + H2O <=> D-Galactose + D-Glucose (R01101, EC 3.2.1.22). Catalysed by alpha-galactosidase: HMPREF0538_22175.
- D-Gal alpha 1->6D-Gal alpha 1->6D-Glucose <=> D-Galactose. D-Gal alpha 1->6D-Gal alpha 1->6D-Glucose + H2O <=> D-Galactose + Melibiose (R05549, EC 3.2.1.22). Catalysed by alpha-galactosidase: HMPREF0538_22175.
- Raffinose <=> Stachyose. Stachyose + H2O <=> Raffinose + D-Galactose (R03634, EC 3.2.1.22). Catalysed by alpha-galactosidase: HMPREF0538_22175.
- sn-Glycerol 3-phosphate <=> Glycerone phosphate. sn-Glycerol 3-phosphate + NAD+ <=> Glycerone phosphate + NADH + H+ (R00842, EC 1.1.1.94). Catalysed by glycerol-3-phosphate dehydrogenase (NAD(P)+): gpsA (HMPREF0538_21582).
- sn-Glycerol 3-phosphate <=> Glycerone phosphate. sn-Glycerol 3-phosphate + NADP+ <=> Glycerone phosphate + NADPH + H+ (R00844, EC 1.1.1.94). Catalysed by glycerol-3-phosphate dehydrogenase (NAD(P)+): gpsA.
- sn-Glycerol 3-phosphate <=> Glycerol. ATP + Glycerol <=> ADP + sn-Glycerol 3-phosphate (R00847, EC 2.7.1.30). Catalysed by glycerol kinase: glpK (HMPREF0538_20120).
- sn-Glycerol 3-phosphate <=> 1-Acyl-sn-glycerol 3-phosphate. Acyl phosphate + sn-Glycerol 3-phosphate <=> 1-Acyl-sn-glycerol 3-phosphate + Orthophosphate (R12241, EC 2.3.1.275). Catalysed by acyl phosphate:glycerol-3-phosphate acyltransferase: plsY (HMPREF0538_22039).
- 1,2-Diacyl-sn-glycerol <=> Phosphatidate. ATP + 1,2-Diacyl-sn-glycerol <=> ADP + Phosphatidate (R02240, EC 2.7.1.107). Catalysed by diacylglycerol kinase (ATP): HMPREF0538_20546.
- Diglucosyldiacylglycerol <=> Glycerophosphoglycoglycerolipid. Phosphatidylglycerol + Diglucosyldiacylglycerol <=> 1,2-Diacyl-sn-glycerol + Glycerophosphoglycoglycerolipid (R05081, EC 2.7.8.20). Catalysed by lipoteichoic acid synthase: ltaS (HMPREF0538_20786), ltaS (HMPREF0538_21045).
- 1,2-Diacyl-sn-glycerol <=> 1,2-Diacyl-3-alpha-D-glucosyl-sn-glycerol. UDP-glucose + 1,2-Diacyl-sn-glycerol <=> UDP + 1,2-Diacyl-3-alpha-D-glucosyl-sn-glycerol (R10850, EC 2.4.1.337). Catalysed by 1,2-diacylglycerol 3-alpha-glucosyltransferase: HMPREF0538_20342.
- alpha-Kojibiosyldiacylglycerol <=> Glycerophosphoglycoglycerolipid. Phosphatidylglycerol + alpha-Kojibiosyldiacylglycerol <=> 1,2-Diacyl-sn-glycerol + Glycerophosphoglycoglycerolipid (R10849, EC 2.7.8.20). Catalysed by lipoteichoic acid synthase: ltaS.
- Lactosylceramide <=> Globotriaosylceramide. H2O + Globotriaosylceramide <=> D-Galactose + Lactosylceramide (R05961, EC 3.2.1.22). Catalysed by alpha-galactosidase: HMPREF0538_22175.
- CDP-diacylglycerol <=> Phosphatidylglycerophosphate. CDP-diacylglycerol + sn-Glycerol 3-phosphate <=> CMP + Phosphatidylglycerophosphate (R01801, EC 2.7.8.5). Catalysed by CDP-diacylglycerol---glycerol-3-phosphate 3-phosphatidyltransferase: pgsA (HMPREF0538_21749).
- Phosphatidylglycerophosphate <=> Phosphatidylglycerol. Phosphatidylglycerophosphate + H2O <=> Phosphatidylglycerol + Orthophosphate (R02029, EC 3.1.3.27). Catalysed by phosphatidylglycerophosphatase: yqeG (HMPREF0538_20252).
- Cardiolipin <=> Phosphatidylglycerol. 2 Phosphatidylglycerol <=> Cardiolipin + Glycerol (R07390, EC 2.7.8.-). Catalysed by cardiolipin synthase A/B: HMPREF0538_20983, HMPREF0538_21193.
- D-Glucose 6-phosphate <=> D-Glucose. ATP + D-Glucose <=> ADP + D-Glucose 6-phosphate (R00299, EC 2.7.1.2). Catalysed by glucokinase: glk.
- D-Glucose 6-phosphate <=> D-Fructose 6-phosphate (R00771, EC 5.3.1.9). Catalysed by glucose-6-phosphate isomerase: pgi.
- Lactosylceramide <=> Glucosylceramide. Lactosylceramide + H2O <=> Glucosylceramide + D-Galactose (R03355, EC 3.2.1.23). Catalysed by beta-galactosidase: HMPREF0538_21493, HMPREF0538_21494.
- Cys-Gly <=> Glycine + L-Cysteine. Cys-Gly + H2O <=> L-Cysteine + Glycine (R00899, EC 3.4.11.2). Catalysed by aminopeptidase N: pepN (HMPREF0538_21097).
- R-S-Cysteinylglycine <=> S-Substituted L-cysteine. R-S-Cysteinylglycine + H2O <=> S-Substituted L-cysteine + Glycine (R04951, EC 3.4.11.2). Catalysed by aminopeptidase N: pepN.
- Glutathione disulfide <=> Glutathione. 2 Glutathione + NADP+ <=> Glutathione disulfide + NADPH + H+ (R00115, EC 1.8.1.7). Catalysed by glutathione reductase (NADPH): HMPREF0538_20419.
- Peptide <=> L-Proline. Peptide + H2O <=> L-Proline + Peptide (R00135, EC 3.4.11.5). Catalysed by proline iminopeptidase: HMPREF0538_20820.
- L-Asparagine <=> L-Aspartate. ATP + L-Aspartate + Ammonia <=> AMP + Diphosphate + L-Asparagine (R00483, EC 6.3.1.1). Catalysed by aspartate--ammonia ligase: asnA (HMPREF0538_21101).
- L-Asparagine <=> L-Aspartate. L-Asparagine + H2O <=> L-Aspartate + Ammonia (R00485, EC 3.5.1.1). Catalysed by L-asparaginase: HMPREF0538_21112.
- L-Asparagine <=> L-Aspartate. ATP + L-Aspartate + L-Glutamine + H2O <=> AMP + Diphosphate + L-Asparagine + L-Glutamate (R00578, EC 6.3.5.4). Catalysed by asparagine synthase (glutamine-hydrolysing): asnB (HMPREF0538_21145).
- ITP <=> IMP. ITP + H2O <=> IMP + Diphosphate (R00720, EC 3.6.1.66). Catalysed by XTP/dITP diphosphohydrolase: HMPREF0538_20289, rdgB.
- ITP <=> IDP. ATP + IDP <=> ADP + ITP (R00722, EC 2.7.4.6). Catalysed by nucleoside-diphosphate kinase: ndkA.
- Ethanol <=> Acetaldehyde. Ethanol + NAD+ <=> Acetaldehyde + NADH + H+ (R00754, EC 1.1.1.1). Catalysed by acetaldehyde dehydrogenase / alcohol dehydrogenase: adh; alcohol dehydrogenase, propanol-preferring: adhP, HMPREF0538_20661.
- P1,P4-Bis(5'-uridyl) tetraphosphate <=> UTP. P1,P4-Bis(5'-uridyl) tetraphosphate + H2O <=> UTP + UMP (R00969, EC 3.6.1.17). Catalysed by bis(5'-nucleosidyl)-tetraphosphatase: HMPREF0538_20803.
- D-Ribose <=> D-Ribose 5-phosphate. ATP + D-Ribose <=> ADP + D-Ribose 5-phosphate (R01051, EC 2.7.1.15). Catalysed by ribokinase: rbsK (HMPREF0538_20299), rbsK (HMPREF0538_21625).
- ADP-ribose <=> D-Ribose 5-phosphate. ADP-ribose + H2O <=> AMP + D-Ribose 5-phosphate (R01054, EC 3.6.1.13, 3.6.1.-). Catalysed by ADP-ribose diphosphatase: HMPREF0538_21843.
- Butanal <=> Butanoyl-CoA. Butanal + CoA + NAD+ <=> Butanoyl-CoA + NADH + H+ (R01172, EC 1.2.1.10). Catalysed by acetaldehyde dehydrogenase / alcohol dehydrogenase: adh.
- P1,P4-Bis(5'-guanosyl) tetraphosphate <=> GTP. P1,P4-Bis(5'-guanosyl) tetraphosphate + H2O <=> GTP + GMP (R01232, EC 3.6.1.17). Catalysed by bis(5'-nucleosidyl)-tetraphosphatase: HMPREF0538_20803.
- 2-Oxosuccinamate <=> Oxaloacetate. 2-Oxosuccinamate + H2O <=> Oxaloacetate + Ammonia (R00348, EC 3.5.1.3). Catalysed by omega-amidase: HMPREF0538_21554.
- Acyl-[acyl-carrier protein] <=> trans-2,3-Dehydroacyl-[acyl-carrier protein]. Acyl-[acyl-carrier protein] + NADP+ <=> trans-2,3-Dehydroacyl-[acyl-carrier protein] + NADPH + H+ (R01404, EC 1.3.1.10). Catalysed by enoyl-[acyl-carrier protein] reductase I: fabI.
- 5-Methylcytosine <=> Thymine. 5-Methylcytosine + H2O <=> Thymine + Ammonia (R01411, EC 3.5.4.1). Catalysed by cytosine/creatinine deaminase: codA.
- Cob(I)alamin <=> Cobamide coenzyme. ATP + Cob(I)alamin <=> Triphosphate + Cobamide coenzyme (R01492, EC 2.5.1.17). Catalysed by cob(I)alamin adenosyltransferase: HMPREF0538_20911, HMPREF0538_20923.
- (S)-Lactaldehyde <=> Methylglyoxal. (S)-Lactaldehyde + NAD+ <=> Methylglyoxal + NADH + H+ (R10715, EC 1.1.1.6). Catalysed by glycerol dehydrogenase: gldA.
- Nicotinamide-beta-riboside <=> Nicotinamide. Nicotinamide-beta-riboside + Orthophosphate <=> Nicotinamide + alpha-D-Ribose 1-phosphate (R02294, EC 2.4.2.1). Catalysed by purine-nucleoside phosphorylase: deoD.
- Nicotinamide D-ribonucleotide <=> NAD+. ATP + Nicotinamide D-ribonucleotide <=> Diphosphate + NAD+ (R00137, EC 2.7.7.18). Catalysed by nicotinate-nucleotide adenylyltransferase: nadD.
- Propane-1,2-diol <=> Propanal. Propane-1,2-diol <=> Propanal + H2O (R02376, EC 4.2.1.28). Catalysed by propanediol dehydratase large subunit: dhaB (HMPREF0538_20933); propanediol dehydratase medium subunit: HMPREF0538_20932; propanediol dehydratase small subunit: dhaE (HMPREF0538_20931).
- Propane-1-ol <=> Propanal. Propane-1-ol + NAD+ <=> Propanal + NADH + H+ (R02377, EC 1.1.1.202). Catalysed by 1,3-propanediol dehydrogenase: dhaT (HMPREF0538_21184); 1-propanol dehydrogenase: HMPREF0538_20920.
- Deoxyuridine <=> dUMP. ATP + Deoxyuridine <=> ADP + dUMP (R02099, EC 2.7.1.21). Catalysed by thymidine kinase: tdk.
- Deoxyuridine <=> Uracil. Deoxyuridine + Orthophosphate <=> Uracil + 2-Deoxy-D-ribose 1-phosphate (R02484, EC 2.4.2.2, 2.4.2.1). Catalysed by pyrimidine-nucleoside phosphorylase: pyn; purine-nucleoside phosphorylase: deoD.
- (R)-S-Lactoylglutathione <=> Methylglyoxal. (R)-S-Lactoylglutathione <=> Glutathione + Methylglyoxal (R02530, EC 4.4.1.5). Catalysed by lactoylglutathione lyase: HMPREF0538_21717.
- beta-D-Fructose 6-phosphate <=> alpha-D-Glucose 6-phosphate. alpha-D-Glucose 6-phosphate <=> beta-D-Fructose 6-phosphate (R02740, EC 5.3.1.9). Catalysed by glucose-6-phosphate isomerase: pgi.
- 2-Deoxy-D-ribose 1-phosphate <=> 2-Deoxy-D-ribose 5-phosphate (R02749, EC 5.4.2.7). Catalysed by phosphopentomutase: deoB, HMPREF0538_21352.
- 2-Deoxy-D-ribose 5-phosphate <=> D-Glyceraldehyde 3-phosphate. 2-Deoxy-D-ribose 5-phosphate <=> D-Glyceraldehyde 3-phosphate + Acetaldehyde (R01066, EC 4.1.2.4). Catalysed by deoxyribose-phosphate aldolase: deoC (HMPREF0538_21161), deoC (HMPREF0538_21254).
- 2-Deoxy-D-ribose 5-phosphate <=> Deoxyribose. 2-Deoxy-D-ribose 5-phosphate + ADP <=> Deoxyribose + ATP (R02750, EC 2.7.1.15). Catalysed by ribokinase: rbsK.
- 3-Oxoacyl-[acyl-carrier protein] <=> (3R)-3-Hydroxyacyl-[acyl-carrier protein]. (3R)-3-Hydroxyacyl-[acyl-carrier protein] + NADP+ <=> 3-Oxoacyl-[acyl-carrier protein] + NADPH + H+ (R02767, EC 1.1.1.100). Catalysed by 3-oxoacyl-[acyl-carrier protein] reductase: HMPREF0538_20009.
- (3R)-3-Hydroxyacyl-[acyl-carrier protein] <=> trans-2,3-Dehydroacyl-[acyl-carrier protein]. (3R)-3-Hydroxyacyl-[acyl-carrier protein] <=> trans-2,3-Dehydroacyl-[acyl-carrier protein] + H2O (R10208, EC 4.2.1.59). Catalysed by 3-hydroxyacyl-[acyl-carrier-protein] dehydratase: fabZ.
- UDP-N-acetylmuramoyl-L-alanine <=> UDP-N-acetylmuramoyl-L-alanyl-D-glutamate. ATP + UDP-N-acetylmuramoyl-L-alanine + D-Glutamate <=> ADP + Orthophosphate + UDP-N-acetylmuramoyl-L-alanyl-D-glutamate (R02783, EC 6.3.2.9). Catalysed by UDP-N-acetylmuramoylalanine--D-glutamate ligase: murD (HMPREF0538_21832).
- UDP-N-acetylmuramoyl-L-alanyl-gamma-D-glutamyl-L-lysine <=> UDPMurNAc(oyl-L-Ala-D-gamma-Glu-L-Lys-D-Ala-D-Ala). ATP + UDP-N-acetylmuramoyl-L-alanyl-gamma-D-glutamyl-L-lysine + D-Alanyl-D-alanine <=> ADP + Orthophosphate + UDPMurNAc(oyl-L-Ala-D-gamma-Glu-L-Lys-D-Ala-D-Ala) (R04573, EC 6.3.2.10). Catalysed by UDP-N-acetylmuramoyl-tripeptide--D-alanyl-D-alanine ligase: murF.
- UDPMurNAc(oyl-L-Ala-D-gamma-Glu-L-Lys-D-Ala-D-Ala) <=> MurAc(oyl-L-Ala-D-gamma-Glu-L-Lys-D-Ala-D-Ala)-diphospho-undecaprenol. UDPMurNAc(oyl-L-Ala-D-gamma-Glu-L-Lys-D-Ala-D-Ala) + di-trans,poly-cis-Undecaprenyl phosphate <=> UMP + MurAc(oyl-L-Ala-D-gamma-Glu-L-Lys-D-Ala-D-Ala)-diphospho-undecaprenol (R05629, EC 2.7.8.13). Catalysed by phospho-N-acetylmuramoyl-pentapeptide-transferase: mraY.
- MurAc(oyl-L-Ala-D-gamma-Glu-L-Lys-D-Ala-D-Ala)-diphospho-undecaprenol <=> Undecaprenyl-diphospho-N-acetylmuramoyl-(N-acetylglucosamine)-L-alanyl-gamma-D-glutamyl-L-lysyl-D-alanyl-D-alanine. MurAc(oyl-L-Ala-D-gamma-Glu-L-Lys-D-Ala-D-Ala)-diphospho-undecaprenol + UDP-N-acetyl-alpha-D-glucosamine <=> Undecaprenyl-diphospho-N-acetylmuramoyl-(N-acetylglucosamine)-L-alanyl-gamma-D-glutamyl-L-lysyl-D-alanyl-D-alanine + UDP (R05662, EC 2.4.1.227). Catalysed by UDP-N-acetylglucosamine--N-acetylmuramyl-(pentapeptide) pyrophosphoryl-undecaprenol N-acetylglucosamine transferase: murG.
- Undecaprenyl-diphospho-N-acetylmuramoyl-(N-acetylglucosamine)-L-alanyl-gamma-D-glutamyl-L-lysyl-D-alanyl-D-alanine <=> Undecaprenyl-diphospho-N-acetylmuramoyl-(N-acetylglucosamine)-L-alanyl-D-isoglutaminyl-L-lysyl-D-alanyl-D-alanine. ATP + Undecaprenyl-diphospho-N-acetylmuramoyl-(N-acetylglucosamine)-L-alanyl-gamma-D-glutamyl-L-lysyl-D-alanyl-D-alanine + Ammonia <=> ADP + Orthophosphate + Undecaprenyl-diphospho-N-acetylmuramoyl-(N-acetylglucosamine)-L-alanyl-D-isoglutaminyl-L-lysyl-D-alanyl-D-alanine (R05030, EC 6.3.5.13). Catalysed by lipid II isoglutaminyl synthase (glutamine-hydrolysing): HMPREF0538_21669; lipid II isoglutaminyl synthase (glutamine-hydrolysing): HMPREF0538_21670.
- P1,P4-Bis(5'-xanthosyl) tetraphosphate <=> XTP. P1,P4-Bis(5'-xanthosyl) tetraphosphate + H2O <=> XTP + Xanthosine 5'-phosphate (R02805, EC 3.6.1.17). Catalysed by bis(5'-nucleosidyl)-tetraphosphatase: HMPREF0538_20803.
- XTP <=> Xanthosine 5'-phosphate. XTP + H2O <=> Xanthosine 5'-phosphate + Diphosphate (R02720, EC 3.6.1.66). Catalysed by XTP/dITP diphosphohydrolase: HMPREF0538_20289, rdgB.
- Pantetheine <=> Pantetheine 4'-phosphate. ATP + Pantetheine <=> ADP + Pantetheine 4'-phosphate (R02971, EC 2.7.1.33). Catalysed by type I pantothenate kinase: coaA.
- 3-Mercaptolactate <=> Mercaptopyruvate. 3-Mercaptolactate + NAD+ <=> Mercaptopyruvate + NADH + H+ (R03104, EC 1.1.1.27). Catalysed by L-lactate dehydrogenase: HMPREF0538_20286, HMPREF0538_20405, HMPREF0538_20655, HMPREF0538_21114, HMPREF0538_21370, HMPREF0538_21969, HMPREF0538_22172.
- UDP-N-acetylmuramoyl-L-alanine <=> UDP-N-acetylmuramate. ATP + UDP-N-acetylmuramate + L-Alanine <=> ADP + Orthophosphate + UDP-N-acetylmuramoyl-L-alanine (R03193, EC 6.3.2.8). Catalysed by UDP-N-acetylmuramate--alanine ligase: murC (HMPREF0538_20265).
- Carbamate <=> Carbamoyl phosphate. ATP + Carbamate <=> ADP + Carbamoyl phosphate (R01395, EC 2.7.2.2, 6.3.5.5). Catalysed by carbamate kinase: arcC; carbamoyl-phosphate synthase large subunit: carB; carbamoyl-phosphate synthase small subunit: carA.
- L-Selenocysteine <=> L-Alanine + Hydrogen selenide. L-Selenocysteine + Reduced acceptor <=> Hydrogen selenide + L-Alanine + Acceptor (R03599, EC 4.4.1.16). Catalysed by cysteine desulfurase / selenocysteine lyase: sufS (HMPREF0538_22158).
- Phylloquinone <=> Phylloquinol. Phylloquinone + NADH + H+ <=> Phylloquinol + NAD+ (R03816, EC 1.6.5.2). Catalysed by NAD(P)H dehydrogenase (quinone): HMPREF0538_21108.
- Glutaminyl-tRNA <=> L-Glutamyl-tRNA(Gln). Glutaminyl-tRNA + L-Glutamate + Orthophosphate + ADP <=> L-Glutamyl-tRNA(Gln) + L-Glutamine + ATP + H2O (R03905, EC 6.3.5.7). Catalysed by aspartyl-tRNA(Asn)/glutamyl-tRNA(Gln) amidotransferase subunit A: gatA (HMPREF0538_20548); aspartyl-tRNA(Asn)/glutamyl-tRNA(Gln) amidotransferase subunit B: gatB (HMPREF0538_20547); aspartyl-tRNA(Asn)/glutamyl-tRNA(Gln) amidotransferase subunit C: gatC (HMPREF0538_20549).
- L-Glutamyl-tRNA(Gln) <=> L-Glutamate. ATP + L-Glutamate + tRNA(Gln) <=> AMP + Diphosphate + L-Glutamyl-tRNA(Gln) (R03651, EC 6.1.1.24). Catalysed by nondiscriminating glutamyl-tRNA synthetase: gltX.
- alpha-D-Galactosyl-(1->4)-beta-D-galactosyl-(1->4)-beta-D-glucosyl-(1<->1)-ceramide <=> Lactosylceramide. alpha-D-Galactosyl-(1->4)-beta-D-galactosyl-(1->4)-beta-D-glucosyl-(1<->1)-ceramide + H2O <=> D-Galactose + Lactosylceramide (R03618, EC 3.2.1.22). Catalysed by alpha-galactosidase: HMPREF0538_22175.
- L-Selenocystathionine <=> Selenohomocysteine. L-Selenocystathionine + H2O <=> Selenohomocysteine + Ammonia + Pyruvate (R04941, EC 4.4.1.13). Catalysed by cysteine-S-conjugate beta-lyase: metC.
- L-Selenomethionine <=> Selenomethionyl-tRNA(Met). ATP + L-Selenomethionine + tRNA(Met) <=> AMP + Diphosphate + Selenomethionyl-tRNA(Met) (R04773, EC 6.1.1.10). Catalysed by methionyl-tRNA synthetase: metG (HMPREF0538_21387).
- trans-3-Chloroallyl aldehyde <=> trans-3-Chloro-2-propene-1-ol. trans-3-Chloro-2-propene-1-ol + NAD+ <=> trans-3-Chloroallyl aldehyde + NADH + H+ (R05233, EC 1.1.1.1). Catalysed by acetaldehyde dehydrogenase / alcohol dehydrogenase: adh; alcohol dehydrogenase, propanol-preferring: adhP, HMPREF0538_20661.
- cis-3-Chloroallyl aldehyde <=> cis-3-Chloro-2-propene-1-ol. cis-3-Chloro-2-propene-1-ol + NAD+ <=> cis-3-Chloroallyl aldehyde + NADH + H+ (R05234, EC 1.1.1.1). Catalysed by acetaldehyde dehydrogenase / alcohol dehydrogenase: adh; alcohol dehydrogenase, propanol-preferring: adhP, HMPREF0538_20661.
- Cobalt-precorrin 3 <=> Cobalt-precorrin 4. Cobalt-precorrin 3 + S-Adenosyl-L-methionine <=> Cobalt-precorrin 4 + S-Adenosyl-L-homocysteine (R05809, EC 2.1.1.131). Catalysed by precorrin-3B C17-methyltransferase / cobalt-factor III methyltransferase: cobJ.
- (R)-Lipoate <=> Lipoyl-AMP. ATP + (R)-Lipoate <=> Diphosphate + Lipoyl-AMP (R07770, EC 6.3.1.20). Catalysed by lipoate---protein ligase: HMPREF0538_20853.
- Propane-1,2-diol <=> Hydroxyacetone. Propane-1,2-diol + NAD+ <=> Hydroxyacetone + NADH + H+ (R10717, EC 1.1.1.6). Catalysed by glycerol dehydrogenase: gldA.
- (S)-2-Aminobutanoate <=> gamma-L-Glutamyl-L-2-aminobutyrate. ATP + L-Glutamate + (S)-2-Aminobutanoate <=> ADP + Orthophosphate + gamma-L-Glutamyl-L-2-aminobutyrate (R10993, EC 6.3.2.2). Catalysed by glutamate---cysteine ligase: HMPREF0538_20406, HMPREF0538_21206.
- (R)-Lipoate <=> Enzyme N6-(lipoyl)lysine. ATP + (R)-Lipoate + [Lipoyl-carrier protein]-L-lysine <=> Protein N6-(lipoyl)lysine + AMP + Diphosphate (R11143, EC 6.3.1.20). Catalysed by lipoate---protein ligase: HMPREF0538_20853.
- Isomaltose <=> D-Glucose. Isomaltose + H2O <=> alpha-D-Glucose + D-Glucose (R01718, EC 3.2.1.10). Catalysed by oligo-1,6-glucosidase: HMPREF0538_21225.
- Acyl-[acyl-carrier protein] <=> Acyl phosphate. Acyl-[acyl-carrier protein] + Orthophosphate <=> Acyl phosphate + Acyl-carrier protein (R12240, EC 2.3.1.274). Catalysed by phosphate acyltransferase: plsX (HMPREF0538_20166).
- (R)-Lipoate <=> Lipoylprotein. ATP + (R)-Lipoate + Glycine cleavage system H <=> Lipoylprotein + AMP + Diphosphate (R12433, EC 6.3.1.20). Catalysed by lipoate---protein ligase: HMPREF0538_20853.
- Dihydrolipoate <=> Dihydrolipoyl-AMP. ATP + Dihydrolipoate <=> Dihydrolipoyl-AMP + Diphosphate (R12434). Catalysed by lipoate---protein ligase: HMPREF0538_20853.
- Acyl-[acyl-carrier protein] + Malonyl-[acyl-carrier protein] <=> 3-Oxoacyl-[acyl-carrier protein] + CO2 + Acyl-carrier protein (R02768, EC 2.3.1.179). Catalysed by 3-oxoacyl-[acyl-carrier-protein] synthase II: fabF.

Other genes on the map:
- atpB (HMPREF0538_21681): ATP synthase F0, A subunit [K02108]
- atpF (HMPREF0538_21683): ATP synthase F0, B subunit [K02109]
- atpE (HMPREF0538_21682): ATP synthase F0, C subunit [K02110]
- atpA (HMPREF0538_21685): ATP synthase F1, alpha subunit [K02111; EC 7.1.2.2, 7.2.2.1]
- atpD (HMPREF0538_21687): ATP synthase F1, beta subunit [K02112; EC 7.1.2.2, 7.2.2.1]
- atpH (HMPREF0538_21684): ATP synthase F1, delta subunit [K02113]
- atpC (HMPREF0538_21688): ATP synthase F1, epsilon subunit [K02114]
- atpG (HMPREF0538_21686): ATP synthase F1, gamma subunit [K02115]
- HMPREF0538_20053: putative glucosamine-6-phosphate deaminase [K02564; EC 3.5.99.6]
- HMPREF0538_20108: glycosyltransferase, group 1 family protein [K02840; EC 2.4.1.-]
- HMPREF0538_21736: pyridine nucleotide-disulfide oxidoreductase [K03885; EC 1.6.5.9]
- HMPREF0538_22189: penicillin-binding protein, 1A family [K05366; EC 2.4.99.28, 3.4.16.4]
- HMPREF0538_20671: serine-type D-Ala-D-Ala carboxypeptidase [K07258; EC 3.4.16.4]
- HMPREF0538_21830: putative penicillin-binding protein 2B [K08724]
- dapL (HMPREF0538_21555): LL-diaminopimelate aminotransferase [K08969; EC 2.6.1.117]
- HMPREF0538_20282: penicillin-binding protein, 1A family [K12555; EC 2.4.99.28, 3.4.16.4]
- HMPREF0538_20221: penicillin-binding protein, transpeptidase domain protein [K21465]

Modules complete in this genome:
- Cysteine biosynthesis, serine => cysteine (M00021)
- C10-C20 isoprenoid biosynthesis, bacteria (M00364)
- De novo purine biosynthesis, PRPP + glutamine => IMP (M00048)
- Adenine ribonucleotide biosynthesis, IMP => ADP,ATP (M00049)
- Guanine ribonucleotide biosynthesis, IMP => GDP,GTP (M00050)
- Pyrimidine ribonucleotide biosynthesis, UMP => UDP/UTP,CDP/CTP (M00052)
- Deoxyribonucleotide biosynthesis, ADP/GDP/CDP/UDP => dATP/dGTP/dCTP/dUTP (M00053)
- C1-unit interconversion, prokaryotes (M00140)
- Glycolysis, core module involving three-carbon compounds (M00002)
- PRPP biosynthesis, ribose-5P => PRPP (M00005)
- Pentose phosphate pathway, oxidative phase, glucose-6P => ribulose-5P (M00006)
- Lysine biosynthesis, acetyl-DAP pathway, aspartate => lysine (M00525)
- Proline biosynthesis, glutamate => proline (M00015)
- Threonine biosynthesis, aspartate => homoserine => threonine (M00018)
- Coenzyme A biosynthesis, pantothenate => CoA (M00120)
- Cobalamin biosynthesis, cobyrinate a,c-diamide => cobalamin (M00122)
- UDP-Glc biosynthesis, Glc => UDP-Glc (M00549)
- Galactose degradation, Leloir pathway, galactose => alpha-D-glucose-1P (M00632)
- UDP-Gal biosynthesis, Gal => UDP-Gal (M00554)
- F-type ATPase, prokaryotes and chloroplasts (M00157)
- Phosphate acetyltransferase-acetate kinase pathway, acetyl-CoA => acetate (M00579)
- Fatty acid biosynthesis, initiation (M00082)
- Fatty acid biosynthesis, elongation (M00083)
- Pyruvate oxidation, pyruvate => acetyl-CoA (M00307)
- Arginine biosynthesis, ornithine => arginine (M00844)
- dTDP-L-Rha biosynthesis, Glc-1P => dTDP-L-Rha (M00793)
- Pyrimidine deoxyribonucleotide biosynthesis, UDP => dTTP (M00938)
- UDP-GlcNAc biosynthesis, prokaryotes, Fru-6P => UDP-GlcNAc (M00909)
- Cobalamin biosynthesis, anaerobic, uroporphyrinogen III => sirohydrochlorin => cobyrinate a,c-diamide (M00924)
- UDP-MurNAc biosynthesis, Fru-6P => UDP-MurNAc (M00995)
- UDP-Galf biosynthesis, UDP-Glc => UDP-Galf (M01004)

Related pathways:
- Glycolysis / Gluconeogenesis; Citrate cycle (TCA cycle); Pentose phosphate pathway; Pentose and glucuronate interconversions; Fructose and mannose metabolism; Galactose metabolism; Fatty acid biosynthesis; Fatty acid elongation; Fatty acid degradation; Mycolic acid biosynthesis; Ubiquinone and other terpenoid-quinone biosynthesis; Oxidative phosphorylation; Arginine biosynthesis; Purine metabolism; Pyrimidine metabolism; Alanine, aspartate and glutamate metabolism; Glycine, serine and threonine metabolism; Monobactam biosynthesis; Cysteine and methionine metabolism; Valine, leucine and isoleucine degradation; Valine, leucine and isoleucine biosynthesis; Lysine biosynthesis; Lysine degradation; Arginine and proline metabolism; Carbapenem biosynthesis; Tyrosine metabolism; Benzoate degradation; Tryptophan metabolism; Taurine and hypotaurine metabolism; Selenocompound metabolism; Cyanoamino acid metabolism; D-Amino acid metabolism; Glutathione metabolism; Starch and sucrose metabolism; Other glycan degradation; Amino sugar and nucleotide sugar metabolism; Streptomycin biosynthesis; Polyketide sugar unit biosynthesis; Acarbose and validamycin biosynthesis; Lipopolysaccharide biosynthesis; O-Antigen nucleotide sugar biosynthesis; Peptidoglycan biosynthesis; Teichoic acid biosynthesis; Glycerolipid metabolism; Inositol phosphate metabolism; Glycerophospholipid metabolism; Sphingolipid metabolism; Pyruvate metabolism; Dioxin degradation; Xylene degradation; Chloroalkane and chloroalkene degradation; Naphthalene degradation; Glyoxylate and dicarboxylate metabolism; Propanoate metabolism; Butanoate metabolism; C5-Branched dibasic acid metabolism; One carbon pool by folate; Methane metabolism; Carbon fixation by Calvin cycle; Other carbon fixation pathways; Thiamine metabolism; Riboflavin metabolism; Nicotinate and nicotinamide metabolism; Pantothenate and CoA biosynthesis; Biotin metabolism; Lipoic acid metabolism; Folate biosynthesis; Porphyrin metabolism; Terpenoid backbone biosynthesis; Nitrogen metabolism; Sulfur metabolism
